Starch and sucrose metabolism - Microbacterium sp. BH-3-3-3
KEGG pathway mih00500
Organism: Microbacterium sp. BH-3-3-3 (Prokaryotes > Bacteria > Actinomycetota > Microbacterium)
Derived from the reference map by orthology, which does not show that the pathway is active here.
Class: Metabolism > Carbohydrate metabolism

## Trehalose biosynthesis, D-glucose-1P => trehalose (module M00565, partly present)
1) D-Glucose 1-phosphate => ADP-glucose. ATP + D-Glucose 1-phosphate <=> Diphosphate + ADP-glucose (R00948, EC 2.7.7.27). Catalysed by glucose-1-phosphate adenylyltransferase: BJP65_01995.
2) ADP-glucose => Amylose. Reaction R02421. No gene is listed for this step.
3) Amylose <=> Starch (R02110, EC 2.4.1.18). Catalysed by 1,4-alpha-glucan branching enzyme: BJP65_00275.
4) Starch => Maltodextrin. Starch + n H2O <=> (n+1) Maltodextrin (R11261, EC 3.2.1.68). Catalysed by isoamylase: BJP65_06810.
5) Maltodextrin <=> 1-alpha-D-[(1->4)-alpha-D-Glucosyl](n-1)-alpha-D-glucopyranoside (R01824, EC 5.4.99.15). Catalysed by (1->4)-alpha-D-glucan 1-alpha-D-glucosylmutase: BJP65_06805.
6) 1-alpha-D-[(1->4)-alpha-D-Glucosyl](n-1)-alpha-D-glucopyranoside => alpha,alpha-Trehalose. 1-alpha-D-[(1->4)-alpha-D-Glucosyl](n-1)-alpha-D-glucopyranoside + H2O <=> alpha,alpha-Trehalose + Maltodextrin (R11256, EC 3.2.1.141). Catalysed by maltooligosyltrehalose trehalohydrolase: BJP65_06800.

## Glycogen degradation, glycogen => glucose-6P (module M00855, partly present)
1) Starch => D-Glucose 1-phosphate. Starch + Orthophosphate <=> Amylose + D-Glucose 1-phosphate (R02111, EC 2.4.1.1). Catalysed by glycogen phosphorylase: BJP65_03795; glycogen debranching enzyme: BJP65_00285.
2) D-Glucose 1-phosphate <=> D-Glucose 6-phosphate (R08639, EC 5.4.2.2). Catalysed by phosphoglucomutase: BJP65_11245.

## Further reactions
- D-Glucose 1-phosphate => UDP-glucose. UTP + D-Glucose 1-phosphate <=> Diphosphate + UDP-glucose (R00289, EC 2.7.7.9). Catalysed by UTP--glucose-1-phosphate uridylyltransferase: BJP65_14330.
- D-Glucose => D-Glucose 6-phosphate. ATP + D-Glucose <=> ADP + D-Glucose 6-phosphate (R00299, EC 2.7.1.2). Catalysed by glucokinase: BJP65_13470; glucokinase: BJP65_02790, BJP65_08475.
- alpha,alpha-Trehalose => D-Glucose + beta-D-Glucose 1-phosphate. alpha,alpha-Trehalose + Orthophosphate <=> D-Glucose + beta-D-Glucose 1-phosphate (R02727, EC 2.4.1.64). Catalysed by alpha,alpha-trehalose phosphorylase: BJP65_13530.
- D-Glucose 6-phosphate <=> D-Fructose 6-phosphate (R00771, EC 5.3.1.9). Catalysed by glucose-6-phosphate isomerase: BJP65_02125, BJP65_02340.
- UDP-glucose + D-Glucose 6-phosphate => alpha,alpha'-Trehalose 6-phosphate. UDP-glucose + alpha-D-Glucose 6-phosphate <=> UDP + alpha,alpha'-Trehalose 6-phosphate (R02737, EC 2.4.1.15). Catalysed by trehalose 6-phosphate synthase: BJP65_15880.
- alpha,alpha'-Trehalose 6-phosphate => alpha,alpha-Trehalose. alpha,alpha'-Trehalose 6-phosphate + H2O <=> alpha,alpha-Trehalose + Orthophosphate (R02778, EC 3.1.3.12). Catalysed by trehalose 6-phosphate phosphatase: BJP65_15885.
- D-Glucose 1-phosphate + ADP-glucose => alpha-Maltose 1-phosphate. ADP-glucose + D-Glucose 1-phosphate <=> ADP + alpha-Maltose 1-phosphate (R11530, EC 2.4.1.342). Catalysed by alpha-maltose-1-phosphate synthase: BJP65_01990.
- alpha-Maltose 1-phosphate => Amylose. alpha-Maltose 1-phosphate + Amylose(n) <=> Orthophosphate + Amylose(n+2) (R09994, EC 2.4.99.16). Catalysed by starch synthase (maltosyl-transferring): BJP65_00280.
- Cellobiose => D-Glucose. Cellobiose + H2O <=> 2 D-Glucose (R00306, EC 3.2.1.21). Catalysed by beta-glucosidase: BJP65_11345, BJP65_11350, BJP65_08675; beta-glucosidase: BJP65_07565.
- Cellobiose => 6-Phospho-beta-D-glucosyl-(1,4)-D-glucose. Protein N(pi)-phospho-L-histidine + Cellobiose <=> Protein histidine + 6-Phospho-beta-D-glucosyl-(1,4)-D-glucose (R11172, EC 2.7.1.205). Catalysed by cellobiose PTS system EIIB component: BJP65_04850.
- 6-Phospho-beta-D-glucosyl-(1,4)-D-glucose => D-Glucose 6-phosphate + D-Glucose. 6-Phospho-beta-D-glucosyl-(1,4)-D-glucose + H2O <=> D-Glucose + D-Glucose 6-phosphate (R00839, EC 3.2.1.86). Catalysed by 6-phospho-beta-glucosidase: BJP65_08240; 6-phospho-beta-glucosidase: BJP65_10510, BJP65_10530.
- Cellulose => Cellodextrin. Cellulose + H2O <=> Cellulose + Cellodextrin (R11307, EC 3.2.1.4). Catalysed by endoglucanase: BJP65_02895, BJP65_06130.
- Cellodextrin => Cellobiose + D-Glucose. Cellodextrin + (n-2) H2O <=> (n-2) D-Glucose + Cellobiose (R02887, EC 3.2.1.21). Catalysed by beta-glucosidase: BJP65_11345, BJP65_11350, BJP65_08675; beta-glucosidase: BJP65_07565.
- Cellodextrin <=> Cellobiose (R11308, EC 3.2.1.4). Catalysed by endoglucanase: BJP65_02895, BJP65_06130.
- Starch <=> Dextrin + Maltose (R02112, EC 3.2.1.133). Catalysed by cyclomaltodextrinase / maltogenic alpha-amylase / neopullulanase: BJP65_11550.
- Maltose => D-Glucose. Maltose + H2O <=> 2 D-Glucose (R00028, EC 3.2.1.20). Catalysed by alpha-glucosidase: BJP65_07985, BJP65_11575.
- Maltose => alpha-Maltose 1-phosphate. ATP + Maltose <=> ADP + alpha-Maltose 1-phosphate (R09945, EC 2.7.1.175). Catalysed by maltokinase: BJP65_15680.
- Cyclomaltodextrin => Maltodextrin. Cyclomaltodextrin + H2O <=> Maltodextrin (R03122, EC 3.2.1.54). Catalysed by cyclomaltodextrinase / maltogenic alpha-amylase / neopullulanase: BJP65_11550.
- Maltodextrin => Maltose. Maltodextrin + H2O <=> Maltose (R11262, EC 3.2.1.133). Catalysed by cyclomaltodextrinase / maltogenic alpha-amylase / neopullulanase: BJP65_11550.
- Sucrose => D-Glucose + D-Fructose. Sucrose + H2O <=> D-Fructose + D-Glucose (R00801, EC 3.2.1.20). Catalysed by alpha-glucosidase: BJP65_07985, BJP65_11575.
- D-Fructose => D-Fructose 6-phosphate. ATP + D-Fructose <=> ADP + D-Fructose 6-phosphate (R00760, EC 2.7.1.4). Catalysed by fructokinase: BJP65_12535.
- Sucrose => D-Fructose + Amylose. Sucrose + Amylose <=> D-Fructose + Amylose (R01823, EC 2.4.1.4). Catalysed by amylosucrase: BJP65_14070.
- beta-D-Glucoside => D-Glucose. beta-D-Glucoside + H2O <=> D-Glucose + ROH (R03527, EC 3.2.1.21). Catalysed by beta-glucosidase: BJP65_11345, BJP65_11350, BJP65_08675; beta-glucosidase: BJP65_07565.
